One subsystem of EMBL GEMs Gordonibacter massiliensis Marseille P2775, a genome-scale metabolic model of Gordonibacter massiliensis Marseille P2775: 5 reactions and 3 genes.
The model file names no subsystems; reactions are grouped by the subsystem or pathway that their identifiers have in BiGG, VMH, KEGG or MetaCyc, so a group may be only a fragment of its pathway.

reaction | equation | compartment | EC | gene rule | PMID
Hydroxymethylpyrimidine kinase (CTP) | 4-Amino-5-hydroxymethyl-2-methylpyrimidine + CTP -> 4-Amino-2-methyl-5-phosphomethylpyrimidine + CDP + H+ | cytosol | - | WP_080145093.1 | -
Hydroxymethylpyrimidine kinase (UTP) | 4-Amino-5-hydroxymethyl-2-methylpyrimidine + UTP -> 4-Amino-2-methyl-5-phosphomethylpyrimidine + H+ + UDP | cytosol | - | WP_080145093.1 | -
Hydroxymethylpyrimidine kinase (GTP) | 4-Amino-5-hydroxymethyl-2-methylpyrimidine + GTP -> 4-Amino-2-methyl-5-phosphomethylpyrimidine + GDP + H+ | cytosol | - | WP_080145093.1 | -
2C-methyl-D-erythritol 2,4 cyclodiphosphate dehydratase | 2-C-methyl-D-erythritol 2,4-cyclodiphosphate + H+ + Ferredoxin (reduced form 4:2) -> 1-hydroxy-2-methyl-2-(E)-butenyl 4-diphosphate + H2O + Ferredoxin (oxidized form 4:2) | cytosol | - | WP_080143686.1 | -
Phosphopantothenate-cysteine ligase | D-4'-Phosphopantothenate + CTP + L-Cysteine -> N-((R)-4-Phosphopantothenoyl)-L-cysteine + CDP + H+ + Phosphate | cytosol | 6.3.2.5 | WP_080143008.1 | -

Subsystem: Vitamins and Cofactor Biosynthesis